Nicotinate and nicotinamide metabolism in Borrelia hermsii
Subsystem of 140.36 (emmamglass/PATHGENN), a genome-scale metabolic model of Borrelia hermsii. It holds 7 reactions and 6 genes.
The model file names no subsystems; reactions are grouped by the subsystem or pathway that their identifiers have in BiGG, VMH, KEGG or MetaCyc, so a group may be only a fragment of its pathway.
Identifiers like btur:DB313_03855 are KEGG genes, often of other species, which seem to stand in for this genome's matching genes.

- Nicotinate D-ribonucleoside + Phosphate <=> Niacin + H+ + Ribose 1-phosphate in the cytosol. Nicotinate D-ribonucleoside:orthophosphate ribosyltransferase (EC 2.4.2.1), encoded by btur:DB313_03855.
- PPi + Nicotinate ribonucleotide <=> PRPP + Niacin in the cytosol. Nicotinate Phosphoribosyltransferase (EC 2.4.2.11), encoded by bhr:BH0635 or aaxa:NCTC10138_01451.
- N-Ribosylnicotinamide + Phosphate <=> Nicotinamide + H+ + Ribose 1-phosphate in the cytosol. N-Ribosylnicotinamide:orthophosphate ribosyltransferase (EC 2.4.2.1), encoded by btur:DB313_03855.
- Nicotinamide ribonucleotide + ATP <=> NAD + PPi in the cytosol. Atp:Nicotinamide-Nucleotide Adenylyltransferase, Nucleus (EC 2.7.7.1, 2.7.7.18), encoded by bhr:BH0782.
- Nicotinate ribonucleotide + ATP => PPi + Deamido-NAD in the cytosol. Atp:Nicotinamide-Nucleotide Adenylyltransferase, Nucleus (EC 2.7.7.1, 2.7.7.18), encoded by bhr:BH0782.
- Deamido-NAD + H2O + ATP + L-Glutamine => NAD + PPi + AMP + L-Glutamate + 2 H+ in the cytosol. Nad(+) Synthase (Glutamine-Hydrolysing) (EC 6.3.5.1), encoded by bhr:BH0522.
- ATP + NAD <=> NADP + ADP + H+ in the cytosol. Rxnbwi-19.X (EC 2.7.1.23), encoded by bhi:L283_01540.